One subsystem of AGORA2 Staphylococcus aureus M0006, a genome-scale metabolic model of Staphylococcus aureus M0006, version 2.01: 23 reactions and 14 genes.

reaction | equation | compartment | EC | gene rule | PMID
Carbamoyl-Phosphate Synthase (Glutamine-Hydrolysing) | 2 ATP + L-glutamine + H2O + Bicarbonate → 2 ADP + Carbamoyl phosphate + L-glutamate + 2 H+ + phosphate | cytosol | 6.3.5.5 | 1158507.3.1966_4.peg or 1158507.3.1967_1.peg | -
aspartate carbamoyltransferase | L-aspartate + Carbamoyl phosphate → N-Carbamoyl-L-aspartate + H+ + phosphate | cytosol | 2.1.3.2 | 1158507.3.1964_5.peg | -
Dihydroorotase | (S)-dihydroorotate + H2O ⇌ N-Carbamoyl-L-aspartate + H+ | cytosol | 3.5.2.3 | 1158507.3.1965_6.peg | -
CTP Synthase (Glutamine) | ATP + L-glutamine + H2O + UTP → ADP + CTP + L-glutamate + 2 H+ + phosphate | cytosol | 6.3.4.2 | 1158507.3.195_19.peg | -
dihydoorotic acid dehydrogenase (quinone8) | (S)-dihydroorotate + Ubiquinone-8 → Orotate + Ubiquinol-8 | cytosol | 1.3.5.2 | 1158507.3.655_12.peg | -
Orotidine-5-phosphate pyrophosphate phosphoribosyltransferase | Orotate + 5-Phospho-alpha-D-ribose 1-diphosphate → Orotidine 5-phosphate + Diphosphate | cytosol | 2.4.2.10 | 1158507.3.1969_13.peg | -
Orotidine-5-Phosphate Decarboxylase | H+ + Orotidine 5-phosphate → CO2 + UMP | cytosol | 4.1.1.23 | 1158507.3.1968_14.peg | -
dihydroorotic acid (menaquinone-8) | (S)-dihydroorotate + Menaquinone 8 → Menaquinol 8 + Orotate | cytosol | 1.3.5.2 | 1158507.3.655_12.peg | -
Uridine Kinase (ATP:Uridine) | ATP + Uridine → ADP + H+ + UMP | cytosol | 2.7.1.213, 2.7.1.48 | UEU_RS16315 | -
cytidine kinase (dCTP:Cytidine) | Cytidine + dCTP → CMP + dCDP + H+ | cytosol | 2.7.1.48 | UEU_RS16315 | -
cytidine kinase (dUTP:Cytidine) | Cytidine + dUTP → CMP + dUDP + H+ | cytosol | 2.7.1.48 | UEU_RS16315 | -
cytidine kinase (dATP:Cytidine) | Cytidine + dATP → CMP + dADP + H+ | cytosol | 2.7.1.48 | UEU_RS16315 | -
cytidine kinase (dGTP:Cytidine) | Cytidine + dGTP → CMP + dGDP + H+ | cytosol | 2.7.1.48 | UEU_RS16315 | -
cytidine kinase (dTTP:Cytidine) | Cytidine + dTTP → CMP + dTDP + H+ | cytosol | 2.7.1.48 | UEU_RS16315 | -
uridine kinase (GTP:Uridine) | GTP + Uridine → GDP + H+ + UMP | cytosol | 2.7.1.48 | UEU_RS16315 | -
uridine kinase (ITP:Uridine) | ITP(3-) + Uridine → H+ + IDP(3-) + UMP | cytosol | 2.7.1.48 | UEU_RS16315 | -
uridine kinase (UTP:Uridine) | Uridine + UTP → H+ + UDP + UMP | cytosol | 2.7.1.48 | UEU_RS16315 | -
uridine kinase (dCTP:Uridine) | dCTP + Uridine → dCDP + H+ + UMP | cytosol | 2.7.1.48 | UEU_RS16315 | -
uridine kinase (dUTP:Uridine) | dUTP + Uridine → dUDP + H+ + UMP | cytosol | 2.7.1.48 | UEU_RS16315 | -
uridine kinase (dATP:Uridine) | dATP + Uridine → dADP + H+ + UMP | cytosol | 2.7.1.48 | UEU_RS16315 | -
uridine kinase (dGTP:Uridine) | dGTP + Uridine → dGDP + H+ + UMP | cytosol | 2.7.1.48 | UEU_RS16315 | -
uridine kinase (dTTP:Uridine) | dTTP + Uridine → dTDP + H+ + UMP | cytosol | 2.7.1.48 | UEU_RS16315 | -
yUMP synthetase | alpha-D-Ribose 5-phosphate + uracil ⇌ H2O + Pseudouridine 5-phosphate | cytosol | 4.2.1.70 | (UEU_RS14390 and UEU_RS05570) or (unknown gene and UEU_RS15735 and UEU_RS16995 and unknown genes and UEU_RS14020) | -

Genes: 1158507.3.1964_5.peg, 1158507.3.1966_4.peg, 1158507.3.1967_1.peg, 1158507.3.195_19.peg, 1158507.3.655_12.peg, 1158507.3.1965_6.peg, 1158507.3.1968_14.peg, 1158507.3.1969_13.peg, UEU_RS16315, UEU_RS14390, UEU_RS05570, UEU_RS15735, UEU_RS16995, UEU_RS14020

Subsystem: Pyrimidine synthesis